One subsystem of Gut microbiome atlas model msp_0517, a genome-scale metabolic model of Bacteroidales bacterium H10 (metagenomic species pangenome msp_0517): 9 reactions.
The model file names no subsystems; reactions are grouped by the subsystem or pathway that their identifiers have in BiGG, VMH, KEGG or MetaCyc, so a group may be only a fragment of its pathway.

1. 5,10-Methylenetetrahydrofolate:3-methyl-2-oxobutanoate, EC 2.1.2.11
   H2O + 3-Methyl-2-oxobutanoate + 5-10-Methylenetetrahydrofolate <-> Tetrahydrofolate + 2-Dehydropantoate  (cytosol)

2. ATP:pantothenate 4'-phosphotransferase, EC 2.7.1.33, 2.7.1.34
   ATP + Pantetheine -> ADP + Phosphopantetheine  (cytosol)

3. ATP:pantetheine-4'-phosphate adenylyltransferase, EC 2.7.7.3
   ATP + Phosphopantetheine <-> PPi + Dephospho-CoA  (cytosol)

4. ATP:dephospho-CoA 3'-phosphotransferase, EC 2.7.1.24
   ATP + Dephospho-CoA -> ADP + CoA  (cytosol)

5. ATP:pantothenate 4'-phosphotransferase, EC 2.7.1.33
   ATP + N-Pantothenoylcysteine <-> ADP + (R)-4'-Phosphopantothenoyl-L-cysteine  (cytosol)

6. N-[(R)-4'-Phosphopantothenoyl]-L-cysteine carboxy-lyase, EC 4.1.1.36
   H+ + (R)-4'-Phosphopantothenoyl-L-cysteine -> CO2 + Phosphopantetheine  (cytosol)

7. CoA:apo-[acyl-carrier-protein] pantetheinephosphotransferase, EC 2.7.8.7
   CoA + apo-ACP -> Adenosine 3-5-bisphosphate + ACP  (cytosol)

8. ATP:pantothenate 4'-phosphotransferase, EC 2.7.1.33
   ATP + PAN -> ADP + 4-phosphopantothenate  (cytosol)

9. phosphopantothenate-cysteine ligase, EC 6.3.2.5
   CTP + L-Cysteine + 4-phosphopantothenate -> PPi + CMP + (R)-4'-Phosphopantothenoyl-L-cysteine  (cytosol)

Subsystem: Pantothenate and CoA biosynthesis